SRR9206208.asm1 (Gibbons-Lab/2021_microbiome_course_data): 4 hydroxyphenylacetate catabolism
Organism: an organism or community that the file does not name
5 reactions and 1 gene.
The model file names no subsystems; reactions are grouped by the subsystem or pathway that their identifiers have in BiGG, VMH, KEGG or MetaCyc, so a group may be only a fragment of its pathway.

1. 4 hydroxyphenylacetate 3 monooxygenase FADH2, EC 1.14.14.9
   4-Hydroxyphenylacetate + FADH2 + O2 -> 3-4-Dihydroxyphenylacetate + FAD + H2O  (cytosol)

2. 3 4 dihydroxyphenylacetate 2 3 dioxygenase, EC 1.13.11.15
   3-4-Dihydroxyphenylacetate + O2 -> 2-Hydroxy-5-carboxymethylmuconate-Semialdehyde + H+  (cytosol)

3. 4 carboxy 2 hydroxymuconate 6 semialdehyde dehydrogenase, EC 1.1.1.312, 1.2.1.60
   2-Hydroxy-5-carboxymethylmuconate-Semialdehyde + H2O + NAD+ -> 5-Carboxymethyl-2-hydroxymuconate + 2 H+ + NADH  (cytosol)

4. 5 carboxymethyl 2 hydroxymuconate delta isomerase, EC 5.3.3.10
   5-Carboxymethyl-2-hydroxymuconate -> 5-Carboxy-2-oxohept-3-enedioate  (cytosol)

5. 5 carboxy 2 oxohept 3 enedioate decarboxylation
   5-Carboxy-2-oxohept-3-enedioate + H+ -> 2-Hydroxyhepta-2-4-dienedioate + CO2  (cytosol)
   Genes: k141_48_355